Pathway: Lysine degradation - Haemophilus influenzae PittGG (nontypeable)
KEGG pathway hiq00310
Organism: Haemophilus influenzae PittGG (nontypeable) (Prokaryotes > Bacteria > other Gammaproteobacteria > Haemophilus)
Derived from the reference map by orthology, which does not show that the pathway is active here.
Only part of this genome's gene assignments is listed here.
Class: Metabolism > Amino acid metabolism

Reactions:
  Acetoacetyl-CoA => Acetyl-CoA. 2 Acetyl-CoA <=> CoA + Acetoacetyl-CoA (R00238, EC 2.3.1.9). Catalysed by acetyl-CoA C-acetyltransferase: CGSHiGG_07350.
  [Dihydrolipoyllysine-residue succinyltransferase] S-glutaryldihydrolipoyllysine => Glutaryl-CoA. Glutaryl-CoA + Enzyme N6-(dihydrolipoyl)lysine <=> CoA + [Dihydrolipoyllysine-residue succinyltransferase] S-glutaryldihydrolipoyllysine (R02571, EC 2.3.1.61). Catalysed by 2-oxoglutarate dehydrogenase E2 component (dihydrolipoamide succinyltransferase): nrdB (CGSHiGG_01995).
  Enzyme N6-(dihydrolipoyl)lysine => Enzyme N6-(lipoyl)lysine. Enzyme N6-(dihydrolipoyl)lysine + NAD+ <=> Enzyme N6-(lipoyl)lysine + NADH + H+ (R07618, EC 1.8.1.4). Catalysed by dihydrolipoyl dehydrogenase: CGSHiGG_01850.
  Acetoacetate + Butanoyl-CoA => Acetoacetyl-CoA. Butanoyl-CoA + Acetoacetate <=> Butanoic acid + Acetoacetyl-CoA (R01365, EC 2.8.3.9). Catalysed by acetate CoA/acetoacetate CoA-transferase alpha subunit: CGSHiGG_07370; acetate CoA/acetoacetate CoA-transferase beta subunit: ftsX (CGSHiGG_07365).
